One subsystem of PlantCoreMetabolism v1.3.0 (ljs1002/Cannell-et-al-Marchantia-carbon-conversion-efficiency), a genome-scale metabolic model of an organism or community that the file does not name: 6 reactions.

- ISOBUTYRYL-COA [mitochondrion] + UBIQUINONE [mitochondrion innermembrane interacting with cristal space] -> UBIQUINOL [mitochondrion innermembrane interacting with cristal space] + METHACRYL-COA [mitochondrion]. MEPROPCOA-FAD-RXN:2-methylacyl-CoA dehydrogenase (EC 1.3.99.12), no gene assigned.
- METHACRYL-COA + H2O -> CPD-12173 in the mitochondrion. METHYLACYLYLCOA-HYDROXY-RXN:Enoyl-CoA hydratase (EC 4.2.1.17), no gene assigned.
- CPD-12173 + H2O -> CPD-12175 + CO-A + H+ in the mitochondrion. 3-HYDROXYISOBUTYRYL-COA-HYDROLASE-RXN:NIL (EC 3.1.2.4), no gene assigned.
- NAD + CPD-12175 -> NADH + H+ + CH3-MALONATE-S-ALD in the mitochondrion. 3-HYDROXYISOBUTYRATE-DEHYDROGENASE-RXN:NIL (EC 1.1.1.31), no gene assigned.
- L-Valine + 2-KETOGLUTARATE <-> 2-KETO-ISOVALERATE + L-Glutamate in the mitochondrion. BRANCHED-CHAINAMINOTRANSFERVAL-RXN:Branched-chain amino acid aminotransferase (EC 2.6.1.42), no gene assigned.
- 2-KETOGLUTARATE + L-Valine <-> 2-KETO-ISOVALERATE + L-Glutamate in the plastid. BRANCHED-CHAINAMINOTRANSFERVAL-RXN:Branched-chain amino acid aminotransferase (EC 2.6.1.42), no gene assigned.

Subsystem: valine degradation I